Lysine biosynthesis - Chlamydia trachomatis L2b/Ams4
KEGG pathway ctls00300
Organism: Chlamydia trachomatis L2b/Ams4 (Prokaryotes > Bacteria > Chlamydiota > Chlamydia)
Derived from the reference map by orthology, which does not show that the pathway is active here.
Class: Metabolism > Amino acid metabolism

## Lysine biosynthesis, DAP aminotransferase pathway, aspartate => lysine (module M00527, partly present)
(1) L-Aspartate => 4-Phospho-L-aspartate. ATP + L-Aspartate <=> ADP + 4-Phospho-L-aspartate (R00480, EC 2.7.2.4). Catalysed by aspartate kinase: L2BAMS4_00376.
(2) 4-Phospho-L-aspartate => L-Aspartate 4-semialdehyde. L-Aspartate 4-semialdehyde + Orthophosphate + NADP+ <=> 4-Phospho-L-aspartate + NADPH + H+ (R02291, EC 1.2.1.11). Catalysed by aspartate-semialdehyde dehydrogenase: L2BAMS4_00377.
(3) L-Aspartate 4-semialdehyde => (2S,4S)-4-Hydroxy-2,3,4,5-tetrahydrodipicolinate. L-Aspartate 4-semialdehyde + Pyruvate <=> (2S,4S)-4-Hydroxy-2,3,4,5-tetrahydrodipicolinate + H2O (R10147, EC 4.3.3.7). Catalysed by 4-hydroxy-tetrahydrodipicolinate synthase: L2BAMS4_00375.
(4) (2S,4S)-4-Hydroxy-2,3,4,5-tetrahydrodipicolinate => 2,3,4,5-Tetrahydrodipicolinate. 2,3,4,5-Tetrahydrodipicolinate + NAD+ + H2O <=> (2S,4S)-4-Hydroxy-2,3,4,5-tetrahydrodipicolinate + NADH + H+ (R04198, EC 1.17.1.8). Catalysed by 4-hydroxy-tetrahydrodipicolinate reductase: L2BAMS4_00378. Alternatively: 2,3,4,5-Tetrahydrodipicolinate + NADP+ + H2O <=> (2S,4S)-4-Hydroxy-2,3,4,5-tetrahydrodipicolinate + NADPH + H+ (R04199, EC 1.17.1.8). Catalysed by 4-hydroxy-tetrahydrodipicolinate reductase: L2BAMS4_00378.
(5) 2,3,4,5-Tetrahydrodipicolinate <=> LL-2,6-Diaminoheptanedioate. LL-2,6-Diaminoheptanedioate + 2-Oxoglutarate <=> 2,3,4,5-Tetrahydrodipicolinate + L-Glutamate + H2O (R07613, EC 2.6.1.83). Catalysed by LL-diaminopimelate aminotransferase: L2BAMS4_00405.
(6) LL-2,6-Diaminoheptanedioate <=> meso-2,6-Diaminoheptanedioate (R02735, EC 5.1.1.7). Catalysed by diaminopimelate epimerase: L2BAMS4_00449.
(7) meso-2,6-Diaminoheptanedioate => L-Lysine. Reaction R00451. No gene is listed for this step.

## Further reactions
meso-2,6-Diaminoheptanedioate => UDP-N-acetylmuramoyl-L-alanyl-gamma-D-glutamyl-meso-2,6-diaminopimelate. ATP + UDP-N-acetylmuramoyl-L-alanyl-D-glutamate + meso-2,6-Diaminoheptanedioate <=> ADP + Orthophosphate + UDP-N-acetylmuramoyl-L-alanyl-gamma-D-glutamyl-meso-2,6-diaminopimelate (R02788, EC 6.3.2.13). Catalysed by UDP-N-acetylmuramoyl-L-alanyl-D-glutamate--2,6-diaminopimelate ligase: L2BAMS4_00275.
UDP-N-acetylmuramoyl-L-alanyl-gamma-D-glutamyl-meso-2,6-diaminopimelate => UDP-N-acetylmuramoyl-L-alanyl-D-glutamyl-6-carboxy-L-lysyl-D-alanyl-D-alanine. ATP + UDP-N-acetylmuramoyl-L-alanyl-gamma-D-glutamyl-meso-2,6-diaminopimelate + D-Alanyl-D-alanine <=> ADP + Orthophosphate + UDP-N-acetylmuramoyl-L-alanyl-D-glutamyl-6-carboxy-L-lysyl-D-alanyl-D-alanine (R04617, EC 6.3.2.10). Catalysed by UDP-N-acetylmuramoyl-tripeptide--D-alanyl-D-alanine ligase: L2BAMS4_00804.
